P2_A4 (Mvgnu/glyclact): Nucleotide Salvage Pathway
Organism: an organism or community that the file does not name
146 reactions and 121 genes.
The model file names no subsystems; reactions are grouped by the subsystem or pathway that their identifiers have in BiGG, VMH, KEGG or MetaCyc, so a group may be only a fragment of its pathway.

reaction | equation | compartment | EC | gene rule | PMID
2',3'-cyclic-nucleotide phosphodiesterase (UMP) (periplasm) | 2',3'-Cyclic UMP + H2O -> 3 UMP + H+ | periplasm | 3.1.4.16 | OOCKOHEF_02265 | -
3'-nucleotidase (UMP) (periplasm) | 3 UMP + H2O -> Phosphate + Uridine | periplasm | 3.1.3.6 | OOCKOHEF_02265 or OOCKOHEF_02725 | -
2',3'-cyclic-nucleotide phosphodiesterase (CMP) (periplasm) | 2',3'-Cyclic CMP + H2O -> 3 CMP + H+ | periplasm | 3.1.4.16 | OOCKOHEF_02265 | -
3'-nucleotidase (CMP) (periplasm) | 3 CMP + H2O -> Cytidine + Phosphate | periplasm | 3.1.3.6 | OOCKOHEF_01164 or OOCKOHEF_02265 or OOCKOHEF_02725 | -
2',3'-cyclic-nucleotide phosphodiesterase (AMP) (periplasm) | 2',3'-Cyclic AMP + H2O -> 3 AMP + H+ | periplasm | 3.1.4.16 | OOCKOHEF_02265 | -
3'-nucleotidase (AMP) (periplasm) | 3 AMP + H2O -> Adenosine + Phosphate | periplasm | 3.1.3.6 | OOCKOHEF_01164 or OOCKOHEF_02265 or OOCKOHEF_02725 | -
2',3'-cyclic-nucleotide phosphodiesterase (GMP) (periplasm) | 2',3'-Cyclic GMP + H2O -> Guanosine 3 phosphate + H+ | periplasm | 3.1.4.16 | OOCKOHEF_02265 | -
3'-nucleotidase (GMP) (periplasm) | Guanosine 3 phosphate + H2O -> Guanosine + Phosphate | periplasm | 3.1.3.6 | OOCKOHEF_02265 or OOCKOHEF_02725 | -
Adenylate kinase | AMP + ATP <-> 2 ADP | cytosol | 2.7.4.3 | OOCKOHEF_02841 | -
Adentylate kinase (GTP) | AMP + GTP <-> ADP + GDP | cytosol | 2.7.4.10, 2.7.4.4 | OOCKOHEF_02841 | -
Adenylate cyclase | ATP -> CAMP + Diphosphate | cytosol | 4.6.1.1 | OOCKOHEF_00880 or OOCKOHEF_01736 or OOCKOHEF_02233 or OOCKOHEF_03969 | -
3',5'-cyclic-nucleotide phosphodiesterase | CAMP + H2O -> AMP + H+ | cytosol | 3.1.4.17, 3.1.4.53 | OOCKOHEF_00893 or OOCKOHEF_02683 or OOCKOHEF_03706 | -
ADPribose diphosphatase | ADPribose + H2O -> AMP + 2 H+ + Alpha-D-Ribose 5-phosphate | cytosol | 3.6.1.13 | OOCKOHEF_00891 or OOCKOHEF_03408 | -
AMP nucleosidase | AMP + H2O -> Adenine + Alpha-D-Ribose 5-phosphate | cytosol | 3.2.2.4 | OOCKOHEF_00326 | -
Adenine deaminase | Adenine + H2O + H+ -> Hypoxanthine + Ammonium | cytosol | 3.5.4.2 | OOCKOHEF_02747 | -
Hypoxanthine phosphoribosyltransferase (Hypoxanthine) | Hypoxanthine + 5-Phospho-alpha-D-ribose 1-diphosphate -> IMP + Diphosphate | cytosol | 2.4.2.8 | OOCKOHEF_02557 or OOCKOHEF_02652 | -
5'-nucleotidase (IMP) | H2O + IMP -> Inosine + Phosphate | cytosol | 3.1.3.5, 3.1.3.99 | OOCKOHEF_01164 or OOCKOHEF_03406 | -
Insosine kinase | ATP + Inosine -> ADP + H+ + IMP | cytosol | 2.7.1.73 | OOCKOHEF_02843 | -
Purine-nucleoside phosphorylase (Inosine) | Inosine + Phosphate <-> Hypoxanthine + Alpha-D-Ribose 1-phosphate | cytosol | 2.4.2.1, 2.4.2.15 | OOCKOHEF_02378 or OOCKOHEF_02420 | -
Purine-nucleoside phosphorylase (Deoxyinosine) | Deoxyinosine + Phosphate <-> 2-Deoxy-D-ribose 1-phosphate + Hypoxanthine | cytosol | 2.4.2.1, 2.4.2.4 | OOCKOHEF_02378 or OOCKOHEF_02420 | -
Deoxyuridine phosphorylase | Deoxyuridine + Phosphate <-> 2-Deoxy-D-ribose 1-phosphate + Uracil | cytosol | 2.4.2.1, 2.4.2.2, 2.4.2.3, 2.4.2.4 | OOCKOHEF_02418 or OOCKOHEF_02420 | -
Purine-nucleoside phosphorylase (Deoxyadenosine) | Deoxyadenosine + Phosphate <-> 2-Deoxy-D-ribose 1-phosphate + Adenine | cytosol | 2.4.2.1 | OOCKOHEF_02420 | -
Purine-nucleoside phosphorylase (Deoxyguanosine) | Deoxyguanosine + Phosphate <-> 2-Deoxy-D-ribose 1-phosphate + Guanine | cytosol | 2.4.2.1, 2.4.2.4 | OOCKOHEF_02378 or OOCKOHEF_02420 | -
Thymidine phosphorylase | Phosphate + Thymidine <-> 2-Deoxy-D-ribose 1-phosphate + Thymine | cytosol | 2.4.2.2, 2.4.2.4 | OOCKOHEF_02418 | -
Guanine phosphoribosyltransferase | Guanine + 5-Phospho-alpha-D-ribose 1-diphosphate -> GMP + Diphosphate | cytosol | 2.4.2.22, 2.4.2.7, 2.4.2.8 | OOCKOHEF_02557 or OOCKOHEF_02652 | -
Guanylate kinase (GMP:ATP) | ATP + GMP <-> ADP + GDP | cytosol | 2.7.4.8 | OOCKOHEF_03154 | -
5'-nucleotidase (GMP) | GMP + H2O -> Guanosine + Phosphate | cytosol | 3.1.3.5 | OOCKOHEF_01164 or OOCKOHEF_03406 or OOCKOHEF_04016 | -
Guanosine kinase | ATP + Guanosine -> ADP + GMP + H+ | cytosol | 2.7.1.73 | OOCKOHEF_02843 | -
Purine-nucleoside phosphorylase (Guanosine) | Guanosine + Phosphate <-> Guanine + Alpha-D-Ribose 1-phosphate | cytosol | 2.4.2.1, 2.4.2.15 | OOCKOHEF_02378 or OOCKOHEF_02420 | -
Purine-nucleoside phosphorylase (Adenosine) | Adenosine + Phosphate <-> Adenine + Alpha-D-Ribose 1-phosphate | cytosol | 2.4.2.1 | OOCKOHEF_01611 or OOCKOHEF_02420 | -
Adenine phosphoribosyltransferase | Adenine + 5-Phospho-alpha-D-ribose 1-diphosphate -> AMP + Diphosphate | cytosol | 2.4.2.7, 2.4.2.8 | OOCKOHEF_02835 | -
Purine-nucleoside phosphorylase (Xanthosine) | Phosphate + Xanthosine <-> Alpha-D-Ribose 1-phosphate + Xanthine | cytosol | 2.4.2.-, 2.4.2.1 | OOCKOHEF_02378 | -
Pyrimidine-nucleoside phosphorylase (uracil) | Phosphate + Uridine <-> Alpha-D-Ribose 1-phosphate + Uracil | cytosol | 2.4.2.2, 2.4.2.3 | OOCKOHEF_03995 | -
Dihydrouracil dehydrogenase (NAD) | 5,6-dihydrouracil + NAD+ <-> H+ + NADH + Uracil | cytosol | 1.3.1.1 | - | -
Pyrimidine oxygenase | H+ + NADH + O2 + Uracil -> NAD+ + Ureidoacrylate peracid | cytosol | - | OOCKOHEF_01473 or (OOCKOHEF_01473 and OOCKOHEF_01478) | -
Peroxyureidoacrylate hydrolase | H2O + Ureidoacrylate peracid -> Carbamate + H+ + Peroxyaminoacrylate | cytosol | 3.5.1.110 | OOCKOHEF_01477 | -
Carbamate deaminase | Carbamate + 2 H+ -> CO2 + Ammonium | cytosol | 3.5.1.110, 4.2.1.104 | none (spontaneous) | -
Peroxyaminoacrylate reductase | NADH + Peroxyaminoacrylate -> 3-Aminoacrylate + H2O + NAD+ | cytosol | - | OOCKOHEF_01476 | -
3-aminoacrylate hydrolase | 3-Aminoacrylate + H2O + H+ -> Malonate semialdehyde + Ammonium | cytosol | 3.5.1.- | OOCKOHEF_01475 | -
Uracil phosphoribosyltransferase | 5-Phospho-alpha-D-ribose 1-diphosphate + Uracil -> Diphosphate + UMP | cytosol | 2.4.2.9 | OOCKOHEF_03551 | -
5'-nucleotidase (UMP) | H2O + UMP -> Phosphate + Uridine | cytosol | 3.1.3.5 | OOCKOHEF_01164 or OOCKOHEF_02409 or OOCKOHEF_04016 | -
Uridine kinase  ATPUridine | ATP + Uridine -> ADP + H+ + UMP | cytosol | 2.7.1.213, 2.7.1.48 | OOCKOHEF_00390 | -
UMP kinase | ATP + UMP <-> ADP + UDP | cytosol | 2.7.4.14, 2.7.4.22, 2.7.4.4 | OOCKOHEF_01403 or OOCKOHEF_02595 | -
Uridine kinase (GTP:Uridine) | GTP + Uridine -> GDP + H+ + UMP | cytosol | 2.7.1.48 | OOCKOHEF_00390 | -
Xanthine phosphoribosyltransferase | 5-Phospho-alpha-D-ribose 1-diphosphate + Xanthine -> Diphosphate + Xanthosine 5'-phosphate | cytosol | 2.4.2.22, 2.4.2.8 | OOCKOHEF_02652 | -
5'-nucleotidase (XMP) | H2O + Xanthosine 5'-phosphate -> Phosphate + Xanthosine | cytosol | 3.1.3.5 | OOCKOHEF_01164 | -
Xanthosine hydrolase | H2O + Xanthosine -> D-Ribose + Xanthine | cytosol | 3.2.2.1 | - | -
Ap4A synthetase | 2 ATP + H+ -> P1,P4-Bis(5'-adenosyl) tetraphosphate + Diphosphate | cytosol | 2.7.7 | OOCKOHEF_01052 | -
Ap4A hydrolase | P1,P4-Bis(5'-adenosyl) tetraphosphate + H2O -> 2 ADP + 2 H+ | cytosol | 3.6.1.41 | OOCKOHEF_00166 or OOCKOHEF_02478 | -
ATP amine hydrolysis (spontaneous) | ATP + H2O + H+ -> ITP + Ammonium | cytosol | 3.5.4.17, 3.5.4.18 | none (spontaneous) | -
Adentylate kinase (ITP) | AMP + ITP <-> ADP + IDP | cytosol | - | OOCKOHEF_02841 | -
Nucleoside-triphosphatase (ITP) | H2O + ITP -> H+ + IDP + Phosphate | cytosol | 3.6.1.5 | OOCKOHEF_02431 or OOCKOHEF_04164 | -
Nucleoside triphosphate pyrophosphorylase (itp) | H2O + ITP -> H+ + IMP + Diphosphate | cytosol | 3.6.1.-, 3.6.1.8, 3.6.1.9 | OOCKOHEF_01002 | -
Cytosine deaminase | Cytosine + H2O + H+ -> Ammonium + Uracil | cytosol | 3.5.4.1 | OOCKOHEF_03426 or OOCKOHEF_03491 or OOCKOHEF_03859 | -
Cytidylate kinase (CMP) | ATP + CMP <-> ADP + CDP | cytosol | 2.7.4.14, 2.7.4.25 | OOCKOHEF_01403 | -
CDP phosphohydrolase | CDP + H2O -> CMP + H+ + Phosphate | cytosol | 3.6.1.5, 3.6.1.6 | OOCKOHEF_03184 | -
Nucleoside-diphosphate kinase (ATP:CDP) | ATP + CDP <-> ADP + CTP | cytosol | 2.7.4.6 | OOCKOHEF_02841 or OOCKOHEF_03529 | -
Nucleoside-triphosphatase (CTP) | CTP + H2O -> CDP + H+ + Phosphate | cytosol | 3.6.1.15, 3.6.1.5 | OOCKOHEF_03159 or OOCKOHEF_04164 | -
Pyruvate kinase(4) | CDP + H+ + Phosphoenolpyruvate -> CTP + Pyruvate | cytosol | 2.7.1.40 | OOCKOHEF_00183 | -
Nucleoside triphosphate pyrophosphorylase (ctp) | CTP + H2O -> CMP + H+ + Diphosphate | cytosol | 3.6.1.65, 3.6.1.8, 3.6.1.9 | OOCKOHEF_01141 or OOCKOHEF_01638 | -
Ribonucleoside triphosphate reductase  CTP | CTP + Reduced thioredoxin -> DCTP + H2O + Oxidized thioredoxin | cytosol | 1.17.4.2 | OOCKOHEF_03845 | -
DCTP deaminase | DCTP + H2O + H+ -> DUTP + Ammonium | cytosol | 3.5.4.13 | OOCKOHEF_00389 | -
DUTP diphosphatase | DUTP + H2O -> DUMP + H+ + Diphosphate | cytosol | 3.6.1.-, 3.6.1.23, 3.6.1.9 | OOCKOHEF_03162 or OOCKOHEF_03874 | -
5'-nucleotidase (dUMP) | DUMP + H2O -> Deoxyuridine + Phosphate | cytosol | 3.1.3.5, 3.1.3.89 | OOCKOHEF_00562 or OOCKOHEF_01164 or OOCKOHEF_02409 | -
Deoxyuridine kinase (ATP:Deoxyuridine) | ATP + Deoxyuridine -> ADP + DUMP + H+ | cytosol | 2.7.1.145, 2.7.1.21 | OOCKOHEF_00017 | -
Thymidylate synthase | DUMP + 5,10-Methylenetetrahydrofolate -> 7,8-Dihydrofolate + DTMP | cytosol | 2.1.1.45 | OOCKOHEF_01099 | -
DTMP kinase | ATP + DTMP <-> ADP + DTDP | cytosol | 2.7.4.12, 2.7.4.13, 2.7.4.9 | OOCKOHEF_01559 | -
Nucleoside-diphosphate kinase (ATP:dTDP) | ATP + DTDP <-> ADP + DTTP | cytosol | 2.7.4.6 | OOCKOHEF_02841 or OOCKOHEF_03529 | -
Nucleoside triphosphate pyrophosphorylase (dttp) | DTTP + H2O -> DTMP + H+ + Diphosphate | cytosol | 3.6.1.19, 3.6.1.9 | OOCKOHEF_00658 or OOCKOHEF_01141 or OOCKOHEF_03874 | -
5'-nucleotidase (dTMP) | DTMP + H2O -> Phosphate + Thymidine | cytosol | 3.1.3.35, 3.1.3.5, 3.1.3.89 | OOCKOHEF_00562 or OOCKOHEF_01164 or OOCKOHEF_02409 | -
Thymidine kinase (ATP:thymidine) | ATP + Thymidine -> ADP + DTMP + H+ | cytosol | 2.7.1.145, 2.7.1.21 | OOCKOHEF_00017 | -
RE2954 | DTDP + H+ + Phosphoenolpyruvate -> DTTP + Pyruvate | cytosol | - | OOCKOHEF_00183 | -
Uridylate kinase (dUMP) | ATP + DUMP <-> ADP + DUDP | cytosol | 2.7.4.13, 2.7.4.4, 2.7.4.9 | OOCKOHEF_02595 | -
Nucleoside-diphosphate kinase (ATP:dUDP) | ATP + DUDP <-> ADP + DUTP | cytosol | 2.7.4.6 | OOCKOHEF_02841 or OOCKOHEF_03529 | -
Nucleoside-diphosphate kinase (ATP:dCDP) | ATP + DCDP <-> ADP + DCTP | cytosol | 2.7.4.6 | OOCKOHEF_02841 or OOCKOHEF_03529 | -
Nucleoside triphosphate pyrophosphorylase (dctp) | DCTP + H2O -> DCMP + H+ + Diphosphate | cytosol | 3.6.1.12, 3.6.1.65, 3.6.1.9 | OOCKOHEF_01141 or OOCKOHEF_01638 or OOCKOHEF_03874 | -
Cytidylate kinase (dCMP) | ATP + DCMP <-> ADP + DCDP | cytosol | 2.7.4.13, 2.7.4.14, 2.7.4.25 | OOCKOHEF_01403 | -
5'-nucleotidase (dCMP) | DCMP + H2O -> Deoxycytidine + Phosphate | cytosol | 3.1.3.5, 3.1.3.89 | OOCKOHEF_00562 or OOCKOHEF_01164 | -
Deoxycytidine deaminase | Deoxycytidine + H2O + H+ -> Deoxyuridine + Ammonium | cytosol | 3.5.4.5 | OOCKOHEF_00468 | -
Ribonucleoside-triphosphate reductase (CTP) (flavodoxin) | CTP + Flavodoxin (reduced) - obsolete -> DCTP + Flavodoxin (oxidized) - obsolete + H2O | cytosol | - | OOCKOHEF_02308 or (OOCKOHEF_01047 and OOCKOHEF_02308) or (OOCKOHEF_02308 and OOCKOHEF_04025) or (OOCKOHEF_01047 and OOCKOHEF_02307 and OOCKOHEF_02308 and OOCKOHEF_03764) or (OOCKOHEF_02307 and OOCKOHEF_02308 and OOCKOHEF_03764 and OOCKOHEF_04025) | -
Ribonucleoside-diphosphate reductase (CDP) | CDP + Reduced thioredoxin -> DCDP + H2O + Oxidized thioredoxin | cytosol | 1.17.4.1 | OOCKOHEF_02263 or OOCKOHEF_02857 or OOCKOHEF_03845 or OOCKOHEF_03947 or (OOCKOHEF_00527 and OOCKOHEF_00528) or (OOCKOHEF_03843 and OOCKOHEF_03844) or (OOCKOHEF_00527 and OOCKOHEF_00528 and OOCKOHEF_03467) or (OOCKOHEF_00527 and OOCKOHEF_00528 and OOCKOHEF_03947) | -
Ribonucleoside-diphosphate reductase (CDP) (glutaredoxin) | CDP + Glutaredoxin (reduced) -> DCDP + Glutaredoxin (oxidized) + H2O | cytosol | - | OOCKOHEF_03843 or (OOCKOHEF_01344 and OOCKOHEF_03843) or (OOCKOHEF_01764 and OOCKOHEF_03843) or (OOCKOHEF_03188 and OOCKOHEF_03843) or (OOCKOHEF_03843 and OOCKOHEF_03844) or (OOCKOHEF_01344 and OOCKOHEF_03843 and OOCKOHEF_03844) or (OOCKOHEF_01764 and OOCKOHEF_03843 and OOCKOHEF_03844) or (OOCKOHEF_03188 and OOCKOHEF_03843 and OOCKOHEF_03844) | -
Diguanylate cyclase | 2 GTP -> Cyclic diguanosine monophosphate + 2 Diphosphate | cytosol | - | OOCKOHEF_00295 or OOCKOHEF_00701 or OOCKOHEF_00822 or OOCKOHEF_00823 or OOCKOHEF_01462 or OOCKOHEF_01607 or OOCKOHEF_01777 or OOCKOHEF_01844 or OOCKOHEF_01996 or OOCKOHEF_02142 or OOCKOHEF_02401 or OOCKOHEF_02438 or OOCKOHEF_02686 or OOCKOHEF_02727 or OOCKOHEF_02816 or OOCKOHEF_03401 or OOCKOHEF_03705 or OOCKOHEF_03706 or OOCKOHEF_04123 | -
GTP amine hydrolysis (spontaneous) | GTP + H2O + H+ -> Ammonium + XTP | cytosol | - | none (spontaneous) | -
Nucleoside triphosphate pyrophosphorylase (xtp) | H2O + XTP -> H+ + Diphosphate + Xanthosine 5'-phosphate | cytosol | 3.6.1.-, 3.6.1.66 | OOCKOHEF_01002 | -
Guanylate cyclase | GTP -> 3',5'-Cyclic GMP + Diphosphate | cytosol | 4.6.1.1, 4.6.1.2 | OOCKOHEF_00641 or OOCKOHEF_00654 or OOCKOHEF_00931 or OOCKOHEF_02139 or OOCKOHEF_02233 or OOCKOHEF_03916 | -
3',5'-cyclic-nucleotide phosphodiesterase | 3',5'-Cyclic GMP + H2O -> GMP + H+ | cytosol | 3.1.4.17, 3.1.4.35 | OOCKOHEF_00141 or OOCKOHEF_00392 or OOCKOHEF_02031 or OOCKOHEF_02816 or OOCKOHEF_03706 | -
Linear diguanylate phosphodiesterase | 5-Phosphoguanylyl(3->5)guanosine + H2O -> 2 GMP + H+ | cytosol | - | OOCKOHEF_02176 | -
Nucleoside diphosphatase  GDP | GDP + H2O -> GMP + H+ + Phosphate | cytosol | 3.6.1.42, 3.6.1.5, 3.6.1.6 | OOCKOHEF_01594 or OOCKOHEF_03184 | -
Nucleoside diphosphatase  UDP | H2O + UDP -> H+ + Phosphate + UMP | cytosol | 3.1.3.2, 3.6.1.5, 3.6.1.6, 3.6.1.9 | OOCKOHEF_03184 | -
Nucleoside-diphosphate kinase (ATP:GDP) | ATP + GDP <-> ADP + GTP | cytosol | 2.7.4.6 | OOCKOHEF_02841 or OOCKOHEF_03529 | -
Nucleoside-diphosphate kinase (ATP:UDP) | ATP + UDP <-> ADP + UTP | cytosol | 2.7.4.6 | OOCKOHEF_02841 or OOCKOHEF_03529 | -
Nucleoside triphosphate pyrophosphorylase (utp) | H2O + UTP -> H+ + Diphosphate + UMP | cytosol | 3.6.1.8, 3.6.1.9 | OOCKOHEF_00658 or OOCKOHEF_01141 | -
Ribonucleoside triphosphate reductase  UTP | Reduced thioredoxin + UTP -> DUTP + H2O + Oxidized thioredoxin | cytosol | 1.17.4.2 | OOCKOHEF_03845 | -
Ribonucleoside-triphosphate reductase (UTP) (flavodoxin) | Flavodoxin (reduced) - obsolete + UTP -> DUTP + Flavodoxin (oxidized) - obsolete + H2O | cytosol | - | OOCKOHEF_02308 or (OOCKOHEF_01047 and OOCKOHEF_02308) or (OOCKOHEF_02308 and OOCKOHEF_04025) or (OOCKOHEF_01047 and OOCKOHEF_02307 and OOCKOHEF_02308 and OOCKOHEF_03764) or (OOCKOHEF_02307 and OOCKOHEF_02308 and OOCKOHEF_03764 and OOCKOHEF_04025) | -
Nicotinate-nucleotide adenylyltransferase | ATP + H+ + Nicotinate D-ribonucleotide <-> Deamino-NAD+ + Diphosphate | cytosol | 2.7.7.1, 2.7.7.18 | OOCKOHEF_03009 | -
5'-nucleotidase (XMP) | H2O + Xanthosine 5'-phosphate -> Phosphate + Xanthosine | periplasm | 3.1.3.5 | OOCKOHEF_02846 or OOCKOHEF_03644 | -
5'-nucleotidase (IMP) | H2O + IMP -> Inosine + Phosphate | periplasm | 3.1.3.5, 3.1.3.99 | OOCKOHEF_02846 or OOCKOHEF_03644 | -
5'-nucleotidase (dIMP) (periplasm) | DIMP C10H12N4O7P + H2O -> Deoxyinosine + Phosphate | periplasm | - | OOCKOHEF_02846 or OOCKOHEF_03644 | -
5'-nucleotidase (dUMP) | DUMP + H2O -> Deoxyuridine + Phosphate | periplasm | 3.1.3.5, 3.1.3.89 | OOCKOHEF_02846 or OOCKOHEF_03644 | -
5'-nucleotidase (UMP) | H2O + UMP -> Phosphate + Uridine | periplasm | 3.1.3.5 | OOCKOHEF_02725 or OOCKOHEF_02846 or OOCKOHEF_03644 | -
5'-nucleotidase (dCMP) | DCMP + H2O -> Deoxycytidine + Phosphate | periplasm | 3.1.3.5, 3.1.3.89 | OOCKOHEF_02846 or OOCKOHEF_03644 | -
5'-nucleotidase (CMP) | CMP + H2O -> Cytidine + Phosphate | cytosol | 3.1.3.5, 3.1.3.91 | OOCKOHEF_01164 or OOCKOHEF_04016 | -
Cytidine deaminase | Cytidine + H2O + H+ -> Ammonium + Uridine | cytosol | 3.5.4.5 | OOCKOHEF_00468 | -
ATP:cytidine 5'-phosphotransferase | ATP + Cytidine -> ADP + CMP + H+ | cytosol | 2.7.1.213, 2.7.1.48 | OOCKOHEF_00390 | -
Cytidine kinase (GTP) | Cytidine + GTP -> CMP + GDP + H+ | cytosol | 2.7.1.213, 2.7.1.48 | OOCKOHEF_00390 | -
5'-nucleotidase (CMP) | CMP + H2O -> Cytidine + Phosphate | periplasm | 3.1.3.5, 3.1.3.91 | OOCKOHEF_02725 or OOCKOHEF_02846 or OOCKOHEF_03644 | -
5'-nucleotidase (dTMP) | DTMP + H2O -> Phosphate + Thymidine | periplasm | 3.1.3.35, 3.1.3.5, 3.1.3.89 | OOCKOHEF_02846 or OOCKOHEF_03644 | -
5'-nucleotidase (dAMP) | DAMP + H2O -> Deoxyadenosine + Phosphate | periplasm | 3.1.3.5, 3.1.3.89 | OOCKOHEF_02846 or OOCKOHEF_03644 | -
5'-nucleotidase (AMP) | AMP + H2O -> Adenosine + Phosphate | cytosol | 3.1.3.5 | OOCKOHEF_01164 or OOCKOHEF_03406 or OOCKOHEF_04016 | -
Adenosine deaminase | Adenosine + H2O + H+ -> Inosine + Ammonium | cytosol | 3.5.4.4 | OOCKOHEF_01796 | -
Adenosine kinase | Adenosine + ATP -> ADP + AMP + H+ | cytosol | 2.7.1.20, 2.7.1.74 | OOCKOHEF_02841 | -
5'-nucleotidase (AMP) | AMP + H2O -> Adenosine + Phosphate | periplasm | 3.1.3.5 | OOCKOHEF_02725 or OOCKOHEF_02846 or OOCKOHEF_03644 | -
5'-nucleotidase (dGMP) | DGMP + H2O -> Deoxyguanosine + Phosphate | periplasm | 3.1.3.5, 3.1.3.89 | OOCKOHEF_02846 or OOCKOHEF_03644 | -
5'-nucleotidase (GMP) | GMP + H2O -> Guanosine + Phosphate | periplasm | 3.1.3.5 | OOCKOHEF_02725 or OOCKOHEF_02846 or OOCKOHEF_03644 | -
Nucleoside-triphosphatase (GTP) | GTP + H2O -> GDP + H+ + Phosphate | cytosol | 3.6.1.15, 3.6.1.5, 3.6.5.1, 3.6.5.2, 3.6.5.3, 3.6.5.4, 3.6.5.5, 3.6.5.6 | OOCKOHEF_00491 or OOCKOHEF_01178 or OOCKOHEF_02085 or OOCKOHEF_02223 or OOCKOHEF_02382 or OOCKOHEF_03204 or OOCKOHEF_04164 or (OOCKOHEF_02085 and OOCKOHEF_03811) | -
Nucleoside-triphosphatase (GTP) (periplasm) | GTP + H2O -> GDP + H+ + Phosphate | periplasm | 3.6.1.15, 3.6.1.5, 3.6.5.1, 3.6.5.2, 3.6.5.3, 3.6.5.4, 3.6.5.5, 3.6.5.6 | - | -
Nucleoside triphosphate pyrophosphorylase (gtp) | GTP + H2O -> GMP + H+ + Diphosphate | cytosol | 3.6.1.-, 3.6.1.8, 3.6.1.9 | OOCKOHEF_01141 or OOCKOHEF_02529 | -
Nucleoside triphosphate pyrophosphorylase (atp) | ATP + H2O -> AMP + H+ + Diphosphate | cytosol | 3.6.1.8, 3.6.1.9 | OOCKOHEF_01141 or OOCKOHEF_01398 | -
Nucleoside triphosphate tripolyhydrolase | GTP + H2O -> Guanosine + Inorganic triphosphate | cytosol | - | OOCKOHEF_02584 | -
Pyruvate kinase(2) | H+ + Phosphoenolpyruvate + UDP -> Pyruvate + UTP | cytosol | 2.7.1.40 | OOCKOHEF_00183 | -
Pyruvate kinase(3) | GDP + H+ + Phosphoenolpyruvate -> GTP + Pyruvate | cytosol | 2.7.1.40 | OOCKOHEF_00183 | -
Ribonucleoside-diphosphate reductase (ADP) | ADP + Reduced thioredoxin -> DADP + H2O + Oxidized thioredoxin | cytosol | 1.17.4.1 | OOCKOHEF_02263 or OOCKOHEF_02857 or OOCKOHEF_03845 or OOCKOHEF_03947 or (OOCKOHEF_00527 and OOCKOHEF_00528) or (OOCKOHEF_03843 and OOCKOHEF_03844) or (OOCKOHEF_00527 and OOCKOHEF_00528 and OOCKOHEF_03467) or (OOCKOHEF_00527 and OOCKOHEF_00528 and OOCKOHEF_03947) | -
Deoxyadenylate kinase | ATP + DAMP <-> ADP + DADP | cytosol | 2.7.4.11, 2.7.4.13, 2.7.4.3 | OOCKOHEF_02841 | -
Nucleoside-diphosphate kinase (ATP:dADP) | ATP + DADP <-> ADP + DATP | cytosol | 2.7.4.6 | OOCKOHEF_02841 or OOCKOHEF_03529 | -
DATP amine hydrolysis (spontaneous) | DATP + H2O + H+ -> DITP(4-) + Ammonium | cytosol | - | none (spontaneous) | -
Nucleoside-triphosphatase (dITP) | DITP(4-) + H2O -> DIDP; 2'-deoxyinosine-5'-diphosphate(3-) + H+ + Phosphate | cytosol | - | OOCKOHEF_02431 | -
Nucleoside triphosphate pyrophosphorylase (ditp) | DITP(4-) + H2O -> DIMP C10H12N4O7P + H+ + Diphosphate | cytosol | 3.6.1.-, 3.6.1.66 | OOCKOHEF_01002 | -
5'-nucleotidase (dIMP) | DIMP C10H12N4O7P + H2O -> Deoxyinosine + Phosphate | cytosol | - | OOCKOHEF_00562 or OOCKOHEF_01164 or OOCKOHEF_03406 | -
Nucleoside triphosphate pyrophosphorylase (datp) | DATP + H2O -> DAMP + H+ + Diphosphate | cytosol | 3.6.1.19, 3.6.1.9 | OOCKOHEF_00195 or OOCKOHEF_01141 | -
5'-nucleotidase (dAMP) | DAMP + H2O -> Deoxyadenosine + Phosphate | cytosol | 3.1.3.5, 3.1.3.89 | OOCKOHEF_00562 or OOCKOHEF_01164 | -
Deoxyadenosine deaminase | Deoxyadenosine + H2O + H+ -> Deoxyinosine + Ammonium | cytosol | 3.5.4.4 | OOCKOHEF_01796 | -
Ribonucleoside-diphosphate reductase (ADP) (glutaredoxin) | ADP + Glutaredoxin (reduced) -> DADP + Glutaredoxin (oxidized) + H2O | cytosol | - | OOCKOHEF_03843 or (OOCKOHEF_01344 and OOCKOHEF_03843) or (OOCKOHEF_01764 and OOCKOHEF_03843) or (OOCKOHEF_03188 and OOCKOHEF_03843) or (OOCKOHEF_03843 and OOCKOHEF_03844) or (OOCKOHEF_01344 and OOCKOHEF_03843 and OOCKOHEF_03844) or (OOCKOHEF_01764 and OOCKOHEF_03843 and OOCKOHEF_03844) or (OOCKOHEF_03188 and OOCKOHEF_03843 and OOCKOHEF_03844) | -
Ribonucleoside-diphosphate reductase (GDP) | GDP + Reduced thioredoxin -> DGDP + H2O + Oxidized thioredoxin | cytosol | 1.17.4.1 | OOCKOHEF_02263 or OOCKOHEF_02857 or OOCKOHEF_03845 or OOCKOHEF_03947 or (OOCKOHEF_00527 and OOCKOHEF_00528) or (OOCKOHEF_03843 and OOCKOHEF_03844) or (OOCKOHEF_00527 and OOCKOHEF_00528 and OOCKOHEF_03467) or (OOCKOHEF_00527 and OOCKOHEF_00528 and OOCKOHEF_03947) | -
Deoxyguanylate kinase (dGMP:ATP) | ATP + DGMP <-> ADP + DGDP | cytosol | 2.7.4.12, 2.7.4.13, 2.7.4.8 | OOCKOHEF_03154 | -
Nucleoside-diphosphate kinase (ATP:dGDP) | ATP + DGDP <-> ADP + DGTP | cytosol | 2.7.4.6 | OOCKOHEF_02841 or OOCKOHEF_03529 | -
Nucleoside triphosphate pyrophosphorylase (dgtp) | DGTP + H2O -> DGMP + H+ + Diphosphate | cytosol | 3.6.1.-, 3.6.1.19, 3.6.1.9 | OOCKOHEF_01141 or OOCKOHEF_02529 | -
5'-nucleotidase (dGMP) | DGMP + H2O -> Deoxyguanosine + Phosphate | cytosol | 3.1.3.5, 3.1.3.89 | OOCKOHEF_00562 or OOCKOHEF_01164 or OOCKOHEF_03406 | -
Nucleoside triphosphate tripolyhydrolase | DGTP + H2O -> Deoxyguanosine + Inorganic triphosphate | cytosol | 3.1.5.1 | OOCKOHEF_02584 | -
Ribonucleoside-diphosphate reductase (GDP) (glutaredoxin) | GDP + Glutaredoxin (reduced) -> DGDP + Glutaredoxin (oxidized) + H2O | cytosol | - | OOCKOHEF_03843 or (OOCKOHEF_01344 and OOCKOHEF_03843) or (OOCKOHEF_01764 and OOCKOHEF_03843) or (OOCKOHEF_03188 and OOCKOHEF_03843) or (OOCKOHEF_03843 and OOCKOHEF_03844) or (OOCKOHEF_01344 and OOCKOHEF_03843 and OOCKOHEF_03844) or (OOCKOHEF_01764 and OOCKOHEF_03843 and OOCKOHEF_03844) or (OOCKOHEF_03188 and OOCKOHEF_03843 and OOCKOHEF_03844) | -
Ribonucleoside-diphosphate reductase (UDP) | Reduced thioredoxin + UDP -> DUDP + H2O + Oxidized thioredoxin | cytosol | 1.17.4.1 | OOCKOHEF_02263 or OOCKOHEF_02857 or OOCKOHEF_03845 or OOCKOHEF_03947 or (OOCKOHEF_00527 and OOCKOHEF_00528) or (OOCKOHEF_03843 and OOCKOHEF_03844) or (OOCKOHEF_00527 and OOCKOHEF_00528 and OOCKOHEF_03467) or (OOCKOHEF_00527 and OOCKOHEF_00528 and OOCKOHEF_03947) | -
Ribonucleoside-diphosphate reductase (UDP) (glutaredoxin) | Glutaredoxin (reduced) + UDP -> DUDP + Glutaredoxin (oxidized) + H2O | cytosol | - | OOCKOHEF_03843 or (OOCKOHEF_01344 and OOCKOHEF_03843) or (OOCKOHEF_01764 and OOCKOHEF_03843) or (OOCKOHEF_03188 and OOCKOHEF_03843) or (OOCKOHEF_03843 and OOCKOHEF_03844) or (OOCKOHEF_01344 and OOCKOHEF_03843 and OOCKOHEF_03844) or (OOCKOHEF_01764 and OOCKOHEF_03843 and OOCKOHEF_03844) or (OOCKOHEF_03188 and OOCKOHEF_03843 and OOCKOHEF_03844) | -
Ribonucleoside triphosphate reductase  ATP | ATP + Reduced thioredoxin -> DATP + H2O + Oxidized thioredoxin | cytosol | 1.17.4.2 | OOCKOHEF_03845 | -
Ribonucleoside-triphosphate reductase (ATP) (flavodoxin) | ATP + Flavodoxin (reduced) - obsolete -> DATP + Flavodoxin (oxidized) - obsolete + H2O | cytosol | - | OOCKOHEF_02308 or (OOCKOHEF_01047 and OOCKOHEF_02308) or (OOCKOHEF_02308 and OOCKOHEF_04025) or (OOCKOHEF_01047 and OOCKOHEF_02307 and OOCKOHEF_02308 and OOCKOHEF_03764) or (OOCKOHEF_02307 and OOCKOHEF_02308 and OOCKOHEF_03764 and OOCKOHEF_04025) | -
Ribonucleoside triphosphate reductase  GTP | GTP + Reduced thioredoxin -> DGTP + H2O + Oxidized thioredoxin | cytosol | 1.17.4.2 | OOCKOHEF_03845 | -
Ribonucleoside-triphosphate reductase (GTP) (flavodoxin) | Flavodoxin (reduced) - obsolete + GTP -> DGTP + Flavodoxin (oxidized) - obsolete + H2O | cytosol | - | OOCKOHEF_02308 or (OOCKOHEF_01047 and OOCKOHEF_02308) or (OOCKOHEF_02308 and OOCKOHEF_04025) or (OOCKOHEF_01047 and OOCKOHEF_02307 and OOCKOHEF_02308 and OOCKOHEF_03764) or (OOCKOHEF_02307 and OOCKOHEF_02308 and OOCKOHEF_03764 and OOCKOHEF_04025) | -